Folate metabolism in Escherichia coli P0298942 3
Subsystem of AGORA2 Escherichia coli P0298942 3, a genome-scale metabolic model of Escherichia coli P0298942 3, version 2.01. It holds 24 reactions and 19 genes.

- chorismate + L-glutamine => 4-amino-4-deoxychorismate + L-glutamate in the cytosol. 4-amino-4-deoxychorismate synthase (EC 2.6.1.85), encoded by 1125639.3.1993_22.peg or 1125639.3.3776_21.peg. MetaNetX MNXR30623.
- 4-amino-4-deoxychorismate => 4-Aminobenzoate + H+ + Pyruvate in the cytosol. 4-aminobenzoate synthase (EC 4.1.3.38), encoded by 1125639.3.1212.peg. MetaNetX MNXR467.
- 2-Amino-4-hydroxy-6-hydroxymethyl-7,8-dihydropteridine + 4-Aminobenzoate => Dihydropteroate + H2O in the cytosol. dihydropteroate synthase (EC 2.5.1.15), encoded by ECP02989423_RS18330. MetaNetX MNXR1587.
- ATP + Dihydropteroate + L-glutamate => ADP + 7,8-Dihydrofolate + H+ + phosphate in the cytosol. dihydrofolate synthase (EC 6.3.2.12), encoded by 1125639.3.2563_11_19.peg. MetaNetX MNXR32670.
- 7,8-Dihydrofolate + NADP+ <=> Folate + NADPH in the cytosol. dihydrofolate reductase (EC 1.5.1.3), encoded by ECP02989423_RS08915 or ECP02989423_RS00180. MetaNetX MNXR2269.
- 7,8-Dihydrofolate + H+ + NADPH <=> NADP+ + 5,6,7,8-Tetrahydrofolate in the cytosol. Dihydrofolate Reductase (EC 1.5.1.3), encoded by 1125639.3.35_12.peg. Rhea 15012; KEGG R00939; MetaNetX MNXR97401.
- ATP + L-glutamate + 5,6,7,8-Tetrahydrofolate => ADP + H+ + phosphate + Tetrahydrofolyl-[Glu](2) in the cytosol. TetrahydrofolateL-glutamate gamma-ligase (ADP-forming) (EC 6.3.2.17), encoded by 1125639.3.2563_11_19.peg. MetaNetX MNXR82872.
- 2-Amino-4-hydroxy-6-hydroxymethyl-7,8-dihydropteridine diphosphate + 4-Aminobenzoate => Dihydropteroate + Diphosphate in the cytosol. dihydropteroate synthase (EC 2.5.1.15), encoded by 1125639.3.3659.peg. MetaNetX MNXR69004.
- 10-Formyltetrahydrofolate + ATP + 4 L-glutamate => 10-formyltetrahydrofolate-[Glu](5) + ADP + 3 H2O + H+ + phosphate in the cytosol. Folylpolyglutamate Synthetase (10Fthf) (EC 6.3.2.17), encoded by ECP02989423_RS12865 and ECP02989423_RS12865. MetaNetX MNXR81305.
- 7,8-dihydroneopterin 3-triphosphate(4-) + 3 H2O => Dihydroneopterin + 2 H+ + 3 phosphate in the cytosol. alkaline phosphatase (Dihydroneopterin) (EC 3.1.3.1), encoded by ECP02989423_RS01980. MetaNetX MNXR603.
- Dihydroneopterin => 2-Amino-4-hydroxy-6-hydroxymethyl-7,8-dihydropteridine + glycolaldehyde in the cytosol. dihydroneopterin aldolase (EC 4.1.2.25), encoded by 1125639.3.3529_7.peg. MetaNetX MNXR1567.
- 2-Amino-4-hydroxy-6-hydroxymethyl-7,8-dihydropteridine + ATP => 2-Amino-4-hydroxy-6-hydroxymethyl-7,8-dihydropteridine diphosphate + AMP + H+ in the cytosol. 2-amino-4-hydroxy-6-hydroxymethyldihydropteridine diphosphokinase (EC 2.7.6.3), encoded by 1125639.3.136.peg. MetaNetX MNXR55638.
- meso-2,6-Diaminoheptanedioate + H2O + NADP+ <=> H+ + L-2-Amino-6-oxopimelate + NADPH + Ammonium in the cytosol. Meso-diaminopimelate D-dehydrogenase (EC 1.4.1.16), encoded by 1125639.3.3077.peg. MetaNetX MNXR93769.
- 7,8-dihydroneopterin 3-triphosphate(4-) + H2O => Dihydroneopterin monophosphate + H+ + Diphosphate in the cytosol. Dihydroneopterin triphosphate pyrophosphatase (EC 3.6.1.-), no gene assigned. MetaNetX MNXR1717.
- Dihydroneopterin monophosphate + H2O => Dihydroneopterin + phosphate in the cytosol. Dihydroneopterin monophosphate dephosphorylase (EC 3.6.1.-), no gene assigned. MetaNetX MNXR1716.
- 5-formyltetrahydrofolate(2-) + ATP => ADP + 5,10-Methenyltetrahydrofolate + phosphate in the cytosol. 5-Formethyltetrahydrofolate Cyclo-Ligase (EC 6.3.3.2), encoded by ECP02989423_RS15765. Rhea 10491; KEGG R02301; MetaNetX MNXR99668.
- H2O + 5,10-Methenyltetrahydrofolate <=> 10-Formyltetrahydrofolate + H+ in the cytosol. Methenyltetrahydrofolate Cyclohydrolase (EC 3.5.4.9), encoded by ECP02989423_RS02740 and ECP02989423_RS02740. Rhea 23703; KEGG R01655; MetaNetX MNXR101748.
- 10-Formyltetrahydrofolate + H2O => Formate + H+ + 5,6,7,8-Tetrahydrofolate in the cytosol. formyltetrahydrofolate deformylase (EC 3.5.1.10), encoded by ECP02989423_RS06735. MetaNetX MNXR2317.
- 5,10-Methylenetetrahydrofolate + NADP+ <=> 5,10-Methenyltetrahydrofolate + NADPH in the cytosol. Methylenetetrahydrofolate Dehydrogenase (NADP) (EC 1.5.1.5), encoded by ECP02989423_RS02740 and ECP02989423_RS02740. Rhea 22815; KEGG R01220; MetaNetX MNXR101749.
- 5-Methyltetrahydrofolate + NADP+ <=> 2 H+ + 5,10-Methylenetetrahydrofolate + NADPH in the cytosol. methylenetetrahydrofolate reductase NADPH2 (EC 1.5.1.20), encoded by ECP02989423_RS22380. MetaNetX MNXR3645.
- GTP + H2O => Formamidopyrimidine nucleoside triphosphate in the cytosol. GTP 7, 8-8, 9-Dihydrolase (EC 3.5.4.16), encoded by ECP02989423_RS12010. MetaNetX MNXR2834.
- Formamidopyrimidine nucleoside triphosphate + H2O => 2,5-Diaminopyrimidine nucleoside triphosphate + Formate + H+ in the cytosol. Formamidopyrimidine Nucleoside Triphosphate 7, 8-8, 9-Dihydrolase (EC 3.5.4.16), encoded by ECP02989423_RS12010. MetaNetX MNXR85297.
- 2,5-Diaminopyrimidine nucleoside triphosphate => 2,5-Diamino-6-(5-triphosphoryl-3,4-trihydroxy-2-oxopentyl)- amino-4-oxopyrimidine in the cytosol. GTP 7, 8-8, 9-Dihydrolase (EC 3.5.4.16), encoded by ECP02989423_RS12010. MetaNetX MNXR74388.
- 7,8-dihydroneopterin 3-triphosphate(4-) + H2O => 2,5-Diamino-6-(5-triphosphoryl-3,4-trihydroxy-2-oxopentyl)- amino-4-oxopyrimidine in the cytosol. 2-Amino-4-Hydroxy-6- (Erythro-1, 2, 3-Trihydroxypropyl) Dihydropteridine Triphosphate 7, 8-8, 9-Dihydrolase (EC 3.5.4.16), encoded by ECP02989423_RS12010. MetaNetX MNXR74304.

Genes: 1125639.3.1212.peg, 1125639.3.1993_22.peg, 1125639.3.3776_21.peg, ECP02989423_RS01980, 1125639.3.3077.peg, ECP02989423_RS08915, ECP02989423_RS00180, 1125639.3.35_12.peg, 1125639.3.2563_11_19.peg, 1125639.3.3529_7.peg, ECP02989423_RS18330, 1125639.3.3659.peg, ECP02989423_RS12865, ECP02989423_RS15765, ECP02989423_RS06735, 1125639.3.136.peg, ECP02989423_RS22380, ECP02989423_RS02740, ECP02989423_RS12010